Histidine metabolism in Ralstonia pickettii 12J
Subsystem of EMBL GEMs Ralstonia pickettii 12J, a genome-scale metabolic model of Ralstonia pickettii 12J. It holds 15 reactions and 22 genes.
The model file names no subsystems; reactions are grouped by the subsystem or pathway that their identifiers have in BiGG, VMH, KEGG or MetaCyc, so a group may be only a fragment of its pathway.

- Allantoate + H2O <-> (-)-Ureidoglycolate + Urea in the cytosol. Allantoate amidinohydrolase  reversible (EC 3.5.3.4), encoded by WP_012436701.1.
- ATP + Alpha-D-Ribose 5-phosphate <-> AMP + H+ + 5-Phospho-alpha-D-ribose 1-diphosphate in the cytosol. Phosphoribosylpyrophosphate synthetase (EC 2.7.6.1), encoded by D7S52_RS18760 [WP_004633415_1] or WP_004635153.1 or WP_012430387.1.
- ATP + 5-Phospho-alpha-D-ribose 1-diphosphate -> Diphosphate + 1-(5-Phosphoribosyl)-ATP in the cytosol. ATP phosphoribosyltransferase (EC 2.4.2.17), encoded by WP_004634593.1.
- H2O + 1-(5-Phosphoribosyl)-ATP -> H+ + Diphosphate + 1-(5-Phosphoribosyl)-AMP in the cytosol. Phosphoribosyl-ATP pyrophosphatase (EC 3.6.1.31), encoded by WP_004634613.1.
- H2O + 1-(5-Phosphoribosyl)-AMP -> 1-(5-Phosphoribosyl)-5-[(5-phosphoribosylamino)methylideneamino]imidazole-4-carboxamide in the cytosol. Phosphoribosyl-AMP cyclohydrolase (EC 3.5.4.19), encoded by WP_004634611.1.
- 1-(5-Phosphoribosyl)-5-[(5-phosphoribosylamino)methylideneamino]imidazole-4-carboxamide <-> 5-[(5-phospho-1-deoxyribulos-1-ylamino)methylideneamino]-1-(5-phosphoribosyl)imidazole-4-carboxamide in the cytosol. 1-(5-phosphoribosyl)-5-[(5-phosphoribosylamino)methylideneamino)imidazole-4-carboxamide isomerase (EC 5.3.1.16), encoded by hisA [WP_004634607_1].
- L-Glutamine + 5-[(5-phospho-1-deoxyribulos-1-ylamino)methylideneamino]-1-(5-phosphoribosyl)imidazole-4-carboxamide -> 5-Amino-1-(5-Phospho-D-ribosyl)imidazole-4-carboxamide + D-erythro-1-(Imidazol-4-yl)glycerol 3-phosphate + L-Glutamate + H+ in the cytosol. Imidazole-glycerol-3-phosphate synthase (EC 4.1.3.-), encoded by WP_004634605.1 and WP_024542176.1.
- D-erythro-1-(Imidazol-4-yl)glycerol 3-phosphate -> H2O + 3-(Imidazol-4-yl)-2-oxopropyl phosphate in the cytosol. Imidazoleglycerol-phosphate dehydratase (EC 4.2.1.19), encoded by WP_004634601.1.
- L-Glutamate + 3-(Imidazol-4-yl)-2-oxopropyl phosphate -> 2-Oxoglutarate + L-Histidinol phosphate in the cytosol. Histidinol-phosphate transaminase (EC 2.6.1.9), encoded by WP_004634599.1 or WP_012436629.1.
- H2O + L-Histidinol phosphate -> L-Histidinol + Phosphate in the cytosol. Histidinol-phosphatase (EC 3.1.3.15), encoded by WP_004635527.1.
- H2O + L-Histidinol + 2 NAD+ -> 3 H+ + L-Histidine + 2 NADH in the cytosol. Histidinol dehydrogenase (EC 1.1.1.23), encoded by WP_004634596.1.
- L-Histidine -> Ammonium + Urocanate in the cytosol. Histidase r (EC 4.3.1.3), encoded by WP_012430726.1 or WP_012436350.1 or WP_012436614.1.
- H2O + Urocanate -> 4-Imidazolone-5-propanoate in the cytosol. Urocanase (EC 4.2.1.49), encoded by WP_012436351.1.
- H2O + 4-Imidazolone-5-propanoate -> H+ + N-Formimidoyl-L-glutamate in the cytosol. Imidazolonepropionase (EC 3.5.2.7), encoded by WP_012436348.1.
- H+ + H2O + N-Formimidoyl-L-glutamate -> L-Glutamate + Formamide in the cytosol. Formimidoylglutamase (EC 3.5.3.8), encoded by WP_012436295.1 or WP_012436349.1.